Cardiolipin Biosynthesis CL(i-13:0/i-19:0/i-21:0/a-21:0) (SMP0059452, PW060391)

Organism: Homo sapiens
Category: Disease

Summary
Cardiolipin (CL) is an important component of the inner mitochondrial membrane where it constitutes about 20% of the total lipid composition. It is essential for the optimal function of numerous enzymes that are involved in mitochondrial energy metabolism. (Wikipedia) Cardiolipin biosynthesis occurs mainly in the mitochondria, but there also exists an alternative synthesis route for CDP-diacylglycerol that takes place in the endoplasmic reticulum. This second route may supplement this pathway. All membrane-localized enzymes are coloured dark green in the image. First, dihydroxyacetone phosphate (or glycerone phosphate) from glycolysis is used by the cytosolic enzyme glycerol-3-phosphate dehydrogenase [NAD(+)] to synthesize sn-glycerol 3-phosphate. Second, the mitochondrial outer membrane enzyme glycerol-3-phosphate acyltransferase esterifies an acyl-group to the sn-1 position of sn-glycerol 3-phosphate to form 1-acyl-sn-glycerol 3-phosphate (lysophosphatidic acid or LPA). Third, the enzyme 1-acyl-sn-glycerol-3-phosphate acyltransferase converts LPA into phosphatidic acid (PA or 1,2-diacyl-sn-glycerol 3-phosphate) by esterifying an acyl-group to the sn-2 position of the glycerol backbone. PA is then transferred to the inner mitochondrial membrane to continue cardiolipin synthesis. Fourth, magnesium-dependent phosphatidate cytidylyltransferase catalyzes the conversion of PA into CDP-diacylglycerol. Fifth, CDP-diacylglycerol--glycerol-3-phosphate 3-phosphatidyltransferase synthesizes phosphatidylglycerophosphate (PGP). Sixth, phosphatidylglycerophosphatase and protein-tyrosine phosphatase dephosphorylates PGP to form phosphatidylglycerol (PG). Last, cardiolipin synthase catalyzes the synthesis of cardiolipin by transferring a phosphatidyl group from a second CDP-diacylglycerol to PG. It requires a divalent metal cation cofactor. Newly synthesized cardiolipins undergo remodeling, a process carried out by the enzyme tafazzin. A mutated tafazzin gene disrupts this post-synthetic remodeling and causes Barth syndrome (BTHS), an X-linked human disease (PMID: 16973164). BTHS patients seem to lack acyl specificity and consequently, many potential cardiolipin species can exist (PMID: 16226238).

Proteins
Phosphatidate cytidylyltransferase 2 (CDS2, O95674); Cardiolipin synthase (CRLS1, Q9UJA2); CDP-diacylglycerol--glycerol-3-phosphate 3-phosphatidyltransferase, mitochondrial (PGS1, Q32NB8); Glycerol-3-phosphate acyltransferase 1, mitochondrial (GPAM, Q9HCL2); Glycerol-3-phosphate dehydrogenase [NAD(+)], cytoplasmic (GPD1, P21695); Phosphatidylglycerophosphatase and protein-tyrosine phosphatase 1 (PTPMT1, Q8WUK0); 1-acyl-sn-glycerol-3-phosphate acyltransferase epsilon (AGPAT5, Q9NUQ2)

Metabolites
CDP-DG(i-13:0/i-19:0); CDP-DG(i-21:0/a-21:0); CL(i-13:0/i-19:0/i-21:0/a-21:0); Coenzyme A; Cytidine monophosphate; Cytidine triphosphate; Dihydroxyacetone phosphate; Glycerol 3-phosphate; Hydrogen Ion; Isononadecanoyl-CoA; Isotridecanoyl-CoA; LPA(i-13:0/0:0); NAD; NADH; PA(i-13:0/i-19:0); PG(i-13:0/i-19:0); PGP(i-13:0/i-19:0); Phosphate; Pyrophosphate; Water

Steps
1. NADH + Dihydroxyacetone phosphate + Hydrogen Ion => NAD + Glycerol 3-phosphate; catalysed by Glycerol-3-phosphate dehydrogenase [NAD(+)], cytoplasmic (GPD1)
2. Isotridecanoyl-CoA + Glycerol 3-phosphate => Coenzyme A + LPA(i-13:0/0:0); catalysed by Glycerol-3-phosphate acyltransferase 1, mitochondrial (GPAM)
3. LPA(i-13:0/0:0) + Isononadecanoyl-CoA => Coenzyme A + PA(i-13:0/i-19:0); catalysed by 1-acyl-sn-glycerol-3-phosphate acyltransferase epsilon (AGPAT5)
4. Cytidine triphosphate + PA(i-13:0/i-19:0) => CDP-DG(i-13:0/i-19:0) + Pyrophosphate; catalysed by Phosphatidate cytidylyltransferase 2 (CDS2); EC 2.7.7.41
5. CDP-DG(i-13:0/i-19:0) + Glycerol 3-phosphate => PGP(i-13:0/i-19:0) + Cytidine monophosphate; catalysed by CDP-diacylglycerol--glycerol-3-phosphate 3-phosphatidyltransferase, mitochondrial (PGS1); EC 2.7.8.5
6. PGP(i-13:0/i-19:0) + Water => PG(i-13:0/i-19:0) + Phosphate; catalysed by Phosphatidylglycerophosphatase and protein-tyrosine phosphatase 1 (PTPMT1)
7. CDP-DG(i-21:0/a-21:0) + PG(i-13:0/i-19:0) => CL(i-13:0/i-19:0/i-21:0/a-21:0) + Cytidine monophosphate; catalysed by Cardiolipin synthase (CRLS1)

Linked pathways
Glycolysis via Dihydroxyacetone phosphate

References
PMID 16678169, PMID 21173190, PMID 22409430, PMID 18238778, PMID 16460752, PMID 24549054, PMID 7772607, PMID 14702039, PMID 17974005